BiGGr 562_28398: Glycolysis / Gluconeogenesis
Organism: Escherichia coli (genome 562.28398)
18 reactions and 32 genes.
The model file names no subsystems; reactions are grouped by the subsystem or pathway that their identifiers have in BiGG, VMH, KEGG or MetaCyc, so a group may be only a fragment of its pathway.

1. Glucose-1-phosphatase (G1PP), EC 3.1.3.10
   D-glucopyranose 1-phosphate(2-) + H2O => D-glucopyranose + phosphate  (cytosol)
   Genes: DIFPJHKF_02299 or DIFPJHKF_03882 or DIFPJHKF_03700

2. hexokinase (D-glucose:ATP) (HEX1), EC 2.7.1.1, 2.7.1.2
   ATP(4-) + D-glucopyranose => ADP(3-) + D-glucopyranose 6-phosphate(2-) + hydron  (cytosol)
   Genes: DIFPJHKF_02394

3. pyruvate kinase (PYK), EC 2.7.1.40
   ADP(3-) + hydron + phosphonatoenolpyruvate => ATP(4-) + pyruvate  (cytosol)
   Genes: DIFPJHKF_01859 or DIFPJHKF_01680

4. glucose-1-phosphate adenylyltransferase (GLGC), EC 2.7.7.27
   ATP(4-) + D-glucopyranose 1-phosphate(2-) + hydron => ADP alpha-D-glucoside(2-) + diphosphate(3-)  (cytosol)
   Genes: DIFPJHKF_03423

5. phosphoenolpyruvate synthase (PPS), EC 2.7.9.2
   ATP(4-) + H2O + pyruvate => adenosine 5'-monophosphate(2-) + 2 hydron + phosphonatoenolpyruvate + phosphate  (cytosol)
   Genes: DIFPJHKF_01707

6. glyceraldehyde-3-phosphate dehydrogenase (GAPD), EC 1.2.1.12, 1.2.1.59
   glyceraldehyde 3-phosphate(2-) + NAD(1-) + phosphate <=> 3-phosphonato-D-glyceroyl phosphate(4-) + hydron + NADH(2-)  (cytosol)
   Genes: DIFPJHKF_01784 or DIFPJHKF_01418

7. phosphoglycerate kinase (PGK), EC 2.7.2.3
   3-phosphonato-D-glycerate(3-) + ATP(4-) <=> 3-phosphonato-D-glyceroyl phosphate(4-) + ADP(3-)  (cytosol)
   Genes: DIFPJHKF_02930

8. enolase (ENO), EC 4.2.1.11
   2-phosphonato-D-glycerate(3-) <=> H2O + phosphonatoenolpyruvate  (cytosol)
   Genes: DIFPJHKF_02783

9. phosphofructokinase (PFK), EC 2.7.1.11
   ATP(4-) + beta-D-fructofuranose 6-phosphate(2-) => ADP(3-) + beta-D-fructofuranose 1,6-bisphosphate(4-) + hydron  (cytosol)
   Genes: DIFPJHKF_03916 or DIFPJHKF_01728

10. fructose-bisphosphatase (FBP), EC 3.1.3.11
   beta-D-fructofuranose 1,6-bisphosphate(4-) + H2O => beta-D-fructofuranose 6-phosphate(2-) + phosphate  (cytosol)
   Genes: DIFPJHKF_04238 or DIFPJHKF_03925 or DIFPJHKF_02934 or DIFPJHKF_03700

11. glucose-6-phosphate isomerase (PGI), EC 5.3.1.9
   D-glucopyranose 6-phosphate(2-) <=> beta-D-fructofuranose 6-phosphate(2-)  (cytosol)
   Genes: DIFPJHKF_04024

12. fructose 6-phosphate aldolase (F6PA), EC 4.1.2
   beta-D-fructofuranose 6-phosphate(2-) <=> dihydroxyacetone + glyceraldehyde 3-phosphate(2-)  (cytosol)
   Genes: DIFPJHKF_00824 or DIFPJHKF_03946

13. fructose-bisphosphate aldolase (FBA), EC 4.1.2.13
   beta-D-fructofuranose 1,6-bisphosphate(4-) <=> glycerone phosphate(2-) + glyceraldehyde 3-phosphate(2-)  (cytosol)
   Genes: DIFPJHKF_02929 or DIFPJHKF_02098

14. triose-phosphate isomerase (TPI), EC 5.3.1.1
   glycerone phosphate(2-) <=> glyceraldehyde 3-phosphate(2-)  (cytosol)
   Genes: DIFPJHKF_03919

15. pyruvate dehydrogenase (PDH), EC 1.2.1, 1.2.1.51, 1.2.4.1
   coenzyme A(4-) + NAD(1-) + pyruvate => acetyl-CoA(4-) + CO2 + NADH(2-)  (cytosol)
   Genes: DIFPJHKF_00109 and DIFPJHKF_00110 and DIFPJHKF_00108

16. glucose-6-phosphate phosphatase (G6PP), EC 3.1.3.58, 3.1.3.9
   D-glucopyranose 6-phosphate(2-) + H2O => D-glucopyranose + phosphate  (cytosol)
   Genes: DIFPJHKF_00821 or DIFPJHKF_03825 or DIFPJHKF_02299

17. Glucose-1-phosphatase (G1PPpp), EC 3.1.3.10
   D-glucopyranose 1-phosphate(2-) + H2O => D-glucopyranose + phosphate  (periplasm)
   Genes: DIFPJHKF_01002 or DIFPJHKF_00383

18. phosphoglycerate mutase (PGM), EC 5.4.2.1, 5.4.2.11, 5.4.2.12
   2-phosphonato-D-glycerate(3-) <=> 3-phosphonato-D-glycerate(3-)  (cytosol)
   Genes: DIFPJHKF_00754 or DIFPJHKF_03613

Genes: DIFPJHKF_04238, DIFPJHKF_03925, DIFPJHKF_02934, DIFPJHKF_03700, DIFPJHKF_03423, DIFPJHKF_01859, DIFPJHKF_01680, DIFPJHKF_02299, DIFPJHKF_03882, DIFPJHKF_02783, DIFPJHKF_02929, DIFPJHKF_02098, DIFPJHKF_01707, DIFPJHKF_04024, DIFPJHKF_02930, DIFPJHKF_00824, DIFPJHKF_03946, DIFPJHKF_01784, DIFPJHKF_01418, DIFPJHKF_02394, DIFPJHKF_00109, DIFPJHKF_00110, DIFPJHKF_00108, DIFPJHKF_00821, DIFPJHKF_03825, DIFPJHKF_01002, DIFPJHKF_00383, DIFPJHKF_03916, DIFPJHKF_01728, DIFPJHKF_00754, DIFPJHKF_03613, DIFPJHKF_03919